One subsystem of GCA_000165735.1 (dienerlab/2026_strain_course), a genome-scale metabolic model of an organism or community that the file does not name: 68 reactions and 7 genes.

1. L-Leucine:2-oxoglutarate aminotransferase, EC 2.6.1.6, 2.6.1.42
   2-Oxoglutarate + L-Leucine ⇌ L-Glutamate + 4MOP  (cytosol)

2. L-Valine:2-oxoglutarate aminotransferase, EC 2.6.1.6, 2.6.1.42
   2-Oxoglutarate + L-Valine ⇌ L-Glutamate + 3-Methyl-2-oxobutanoate  (cytosol)

3. L-Isoleucine:2-oxoglutarate aminotransferase, EC 2.6.1.6, 2.6.1.42
   2-Oxoglutarate + L-Isoleucine ⇌ L-Glutamate + 3MOP  (cytosol)

4. (S)-3-methyl-2-oxopentanoate:NAD+ 2-oxidoreductase (CoA-methylbutanoylating), EC 1.2.1.25
   NAD + CoA + 3MOP → CO2 + NADH + 2-Methylbutyryl-CoA  (cytosol)

5. 3-methyl-2-oxobutanoate:NAD+ oxidoreductase (CoA-mehtylpropanoylating), EC 1.2.1.25
   NAD + CoA + 3-Methyl-2-oxobutanoate → CO2 + NADH + Isobutyryl-CoA  (cytosol)

6. 4-methyl-2-oxopentanoate:NAD+ oxidoreductase (CoA-mehtylpropanoylating), EC 1.2.1.25
   NAD + CoA + 4MOP → CO2 + NADH + Isovaleryl-CoA  (cytosol)

7. Butyryl-[acyl-carrier protein]:malonyl-CoA C-acyltransferase(decarboxylating, oxoacyl- and enoyl-reducing), EC 2.3.1.85, 2.3.1.86
   H+ + NADH + But-2-enoyl-[acyl-carrier protein] → NAD + Butyryl-ACP  (cytosol)
   Genes: GL538208_1_295

8. butyryl-[acyl-carrier protein]:malonyl-[acyl-carrier-protein] C-acyltransferase (decarboxylating), EC 2.3.1.179, 2.3.1.41
   H+ + Butyryl-ACP + Malonyl-acyl-carrierprotein- → CO2 + 3-Oxohexanoyl-[acp] + ACP  (cytosol)
   Genes: GL538181_1_27 or GL538181_1_30 or GL538181_1_32 or GL538208_1_295

9. (3R)-3-Hydroxyhexanoyl-[acyl-carrier-protein]:NADP+ oxidoreductase, EC 1.1.1.100
   NADP + D-3-Hydroxyhexanoyl-[acp] ⇌ H+ + NADPH + 3-Oxohexanoyl-[acp]  (cytosol)
   Genes: GL538181_1_30 or GL538208_1_295

10. Dodecanoyl-[acyl-carrier protein]:malonyl-CoA C-acyltransferase(decarboxylating, oxoacyl- and enoyl-reducing), EC 2.3.1.85, 2.3.1.86
   H+ + NADH + (2E)-Dodecenoyl-[acp] → NAD + Dodecanoyl-ACP  (cytosol)
   Genes: GL538208_1_295

11. dodecanoyl-[acyl-carrier-protein]:malonyl-[acyl-carrier-protein] C-acyltransferase (decarboxylating), EC 2.3.1.179, 2.3.1.41
   H+ + Dodecanoyl-ACP + Malonyl-acyl-carrierprotein- → CO2 + 3-oxotetradecanoyl-acp + ACP  (cytosol)
   Genes: GL538181_1_27 or GL538181_1_30 or GL538181_1_32 or GL538208_1_295

12. (3R)-3-Hydroxytetradecanoyl-[acyl-carrier-protein]:NADP+ oxidoreductase, EC 1.1.1.100
   NADP + HMA ⇌ H+ + NADPH + 3-oxotetradecanoyl-acp  (cytosol)
   Genes: GL538181_1_30 or GL538208_1_295

13. Dodecanoyl-[acyl-carrier-protein] hydrolase, EC 3.1.2.21
   H2O + Dodecanoyl-ACP → H+ + ACP + ddca  (cytosol)
   Genes: GL538177_1_77 or GL538208_1_280 or GL538208_1_95

14. (3R)-3-Hydroxybutanoyl-[acyl-carrier-protein] hydro-lyase, EC 2.3.1.85, 2.3.1.86
   D-3-Hydroxyhexanoyl-[acp] ⇌ H2O + (2E)-Hexenoyl-[acp]  (cytosol)
   Genes: GL538181_1_30 or GL538208_1_295

15. Hexanoyl-[acyl-carrier protein]:malonyl-CoA C-acyltransferase(decarboxylating, oxoacyl- and enoyl-reducing), EC 2.3.1.85, 2.3.1.86
   H+ + NADH + (2E)-Hexenoyl-[acp] → NAD + Hexanoyl-ACP  (cytosol)
   Genes: GL538208_1_295

16. hexanoyl-[acyl-carrier protein]:malonyl-[acyl-carrier-protein] C-acyltransferase (decarboxylating), EC 2.3.1.179, 2.3.1.41
   H+ + Hexanoyl-ACP + Malonyl-acyl-carrierprotein- → CO2 + 3-oxooctanoyl-acp + ACP  (cytosol)
   Genes: GL538181_1_27 or GL538181_1_30 or GL538181_1_32 or GL538208_1_295

17. (3R)-3-Hydroxyoctanoyl-[acyl-carrier-protein]:NADP+ oxidoreductase, EC 1.1.1.100
   NADP + (R)-3-Hydroxyoctanoyl-[acyl-carrier protein] ⇌ H+ + NADPH + 3-oxooctanoyl-acp  (cytosol)
   Genes: GL538181_1_30 or GL538208_1_295

18. Hexanoyl-[acyl-carrier protein]:oxoacyl- and enoyl-reducing and thioester-hydrolysing), EC 2.3.1.85, 2.3.1.86
   H+ + NADPH + (2E)-Hexenoyl-[acp] → NADP + Hexanoyl-ACP  (cytosol)
   Genes: GL538208_1_295

19. (3R)-3-Hydroxypalmitoyl-[acyl-carrier-protein] hydro-lyase, EC 2.3.1.85, 2.3.1.86
   R-3-hydroxypalmitoyl-acyl-carrierprotein- ⇌ H2O + (2E)-Hexadecenoyl-[acp]  (cytosol)
   Genes: GL538181_1_30 or GL538208_1_295

20. Hexadecanoyl-[acyl-carrier protein]:malonyl-CoA C-acyltransferase(decarboxylating, oxoacyl- and enoyl-reducing), EC 2.3.1.85, 2.3.1.86
   H+ + NADH + (2E)-Hexadecenoyl-[acp] → NAD + hexadecanoyl-acp  (cytosol)
   Genes: GL538208_1_295

21. Hexadecanoyl-[acyl-carrier protein:malonyl-CoA C-acyltransferase(decarboxylating, oxoacyl- and enoyl-reducing and thioester-hydrolysing), EC 2.3.1.85, 2.3.1.86
   H+ + NADPH + (2E)-Hexadecenoyl-[acp] → NADP + hexadecanoyl-acp  (cytosol)
   Genes: GL538208_1_295

22. (3R)-3-Hydroxybutanoyl-[acyl-carrier-protein] hydro-lyase, EC 2.3.1.85, 2.3.1.86
   (R)-3-Hydroxyoctanoyl-[acyl-carrier protein] → H2O + (2E)-Octenoyl-[acp]  (cytosol)
   Genes: GL538181_1_30 or GL538208_1_295

23. Octanoyl-[acyl-carrier protein]:malonyl-CoA C-acyltransferase(decarboxylating, oxoacyl- and enoyl-reducing), EC 2.3.1.85, 2.3.1.86
   H+ + NADH + (2E)-Octenoyl-[acp] → NAD + Octanoyl-ACP  (cytosol)
   Genes: GL538208_1_295

24. Octanoyl-[acyl-carrier protein]:malonyl-[acyl-carrier-protein] C-acyltransferase (decarboxylating), EC 2.3.1.179, 2.3.1.41
   H+ + Octanoyl-ACP + Malonyl-acyl-carrierprotein- → CO2 + 3-oxodecanoyl-acp + ACP  (cytosol)
   Genes: GL538181_1_27 or GL538181_1_30 or GL538181_1_32 or GL538208_1_295

25. (3R)-3-Hydroxydecanoyl-[acyl-carrier-protein]:NADP+ oxidoreductase, EC 1.1.1.100
   H+ + NADPH + 3-oxodecanoyl-acp → NADP + (R)-3-Hydroxydecanoyl-[acyl-carrier protein]  (cytosol)
   Genes: GL538181_1_30 or GL538208_1_295

26. (3R)-3-Hydroxybutanoyl-[acyl-carrier-protein] hydro-lyase, EC 2.3.1.85, 2.3.1.86
   (R)-3-Hydroxydecanoyl-[acyl-carrier protein] ⇌ H2O + (2E)-Decenoyl-[acp]  (cytosol)
   Genes: GL538181_1_30 or GL538208_1_295

27. Decanoyl-[acyl-carrier protein]:malonyl-CoA C-acyltransferase(decarboxylating, oxoacyl- and enoyl-reducing), EC 2.3.1.85, 2.3.1.86
   H+ + NADH + (2E)-Decenoyl-[acp] → NAD + Decanoyl-ACP  (cytosol)
   Genes: GL538208_1_295

28. Decanoyl-[acyl-carrier protein]:malonyl-[acyl-carrier-protein] C-acyltransferase (decarboxylating), EC 2.3.1.179, 2.3.1.41
   H+ + Decanoyl-ACP + Malonyl-acyl-carrierprotein- → CO2 + 3-oxododecanoyl-acp + ACP  (cytosol)
   Genes: GL538181_1_27 or GL538181_1_30 or GL538181_1_32 or GL538208_1_295

29. (3R)-3-Hydroxydodecanoyl-[acyl-carrier-protein]:NADP+ oxidoreductase, EC 1.1.1.100
   NADP + D-3-Hydroxydodecanoyl-[acp] ⇌ H+ + NADPH + 3-oxododecanoyl-acp  (cytosol)
   Genes: GL538181_1_30 or GL538208_1_295

30. fatty-acyl-ACP hydrolase, EC 3.1.2.14
   H2O + Decanoyl-ACP → H+ + ACP + Decanoate  (cytosol)

31. Decanoyl-[acyl-carrier protein]:malonyl-CoA C-acyltransferase(decarboxylating, oxoacyl- and enoyl-reducing and thioester-hydrolysing), EC 2.3.1.85, 2.3.1.86
   H+ + NADPH + (2E)-Decenoyl-[acp] → NADP + Decanoyl-ACP  (cytosol)
   Genes: GL538208_1_295

32. fatty-acyl-ACP hydrolase, EC 3.1.2.14
   H2O + Octanoyl-ACP → H+ + ACP + octanoate  (cytosol)

33. Octanoyl-[acyl-carrier protein]:malonyl-CoA C-acyltransferase(decarboxylating, oxoacyl- and enoyl-reducing and thioester-hydrolysing), EC 2.3.1.85, 2.3.1.86
   H+ + NADPH + (2E)-Octenoyl-[acp] → NADP + Octanoyl-ACP  (cytosol)
   Genes: GL538208_1_295

34. (3R)-3-Hydroxypalmitoyl-[acyl-carrier-protein] hydro-lyase, EC 2.3.1.85, 2.3.1.86
   HMA ⇌ H2O + (2E)-Tetradecenoyl-[acp]  (cytosol)
   Genes: GL538181_1_30 or GL538208_1_295

35. Tetradecanoyl-[acyl-carrier protein]:malonyl-CoA C-acyltransferase(decarboxylating, oxoacyl- and enoyl-reducing), EC 2.3.1.85, 2.3.1.86
   H+ + NADH + (2E)-Tetradecenoyl-[acp] → NAD + Myristoyl-ACP  (cytosol)
   Genes: GL538208_1_295

36. Tetradecanoyl-[acyl-carrier protein]:malonyl-[acyl-carrier-protein] C-acyltransferase (decarboxylating), EC 2.3.1.179, 2.3.1.41
   H+ + Myristoyl-ACP + Malonyl-acyl-carrierprotein- → CO2 + 3-oxohexadecanoyl-acp + ACP  (cytosol)
   Genes: GL538181_1_27 or GL538181_1_30 or GL538181_1_32 or GL538208_1_295

37. (3R)-3-Hydroxypalmitoyl-[acyl-carrier-protein]:NADP+ oxidoreductase, EC 1.1.1.100
   NADP + R-3-hydroxypalmitoyl-acyl-carrierprotein- ⇌ H+ + NADPH + 3-oxohexadecanoyl-acp  (cytosol)
   Genes: GL538181_1_30 or GL538208_1_295

38. fatty-acyl-ACP hydrolase, EC 3.1.2.14
   H2O + Myristoyl-ACP → H+ + ACP + Myristic acid  (cytosol)

39. Tetradecanoyl-[acyl-carrier protein]:malonyl-CoA C-acyltransferase(decarboxylating, oxoacyl- and enoyl-reducing and thioester-hydrolysing), EC 2.3.1.85, 2.3.1.86
   H+ + NADPH + (2E)-Tetradecenoyl-[acp] → NADP + Myristoyl-ACP  (cytosol)
   Genes: GL538208_1_295

40. (3R)-3-Hydroxybutanoyl-[acyl-carrier protein]:NADP+ oxidoreductase, EC 1.1.1.100
   NADP + (R)-3-Hydroxybutanoyl-[acyl-carrier protein] ⇌ H+ + NADPH + Acetoacetyl-ACP  (cytosol)
   Genes: GL538181_1_30 or GL538208_1_295

41. Acyl-[acyl-carrier-protein]:malonyl-[acyl-carrier-protein] C-acyltransferase (decarboxylating), EC 2.3.1.179, 2.3.1.41
   H+ + Malonyl-acyl-carrierprotein- + Acetyl-ACP → CO2 + Acetoacetyl-ACP + ACP  (cytosol)
   Genes: GL538181_1_27 or GL538181_1_30 or GL538181_1_32 or GL538208_1_295

42. Dodecanoyl-[acyl-carrier protein]: malonyl-CoA C-acyltransferase(decarboxylating, oxoacyl- and enoyl-reducing and thioester-hydrolysing), EC 2.3.1.85, 2.3.1.86
   H+ + NADPH + (2E)-Dodecenoyl-[acp] → NADP + Dodecanoyl-ACP  (cytosol)
   Genes: GL538208_1_295

43. 4-methyl-3-oxo-hexanoyl-ACP:NADP+ oxidoreductase, EC 1.1.1.100
   H+ + NADPH + 4-methyl-3-oxo-hexanoyl-ACP ⇌ NADP + 4-methyl-3-hydroxy-hexanoyl-ACP  (cytosol)
   Genes: GL538181_1_30

44. 6-methyl-3-oxo-octanoyl-ACP:NADP+ oxidoreductase, EC 1.1.1.100
   H+ + NADPH + 6-methyl-3-oxo-octanoyl-ACP ⇌ NADP + 6-methyl-3-hydroxy-octanoyl-ACP  (cytosol)
   Genes: GL538181_1_30

45. 8-methyl-3-oxo-decanoyl-ACP:NADP+ oxidoreductase, EC 1.1.1.100
   H+ + NADPH + 8-methyl-3-oxo-decanoyl-ACP ⇌ NADP + 8-methyl-3-hydroxy-decanoyl-ACP  (cytosol)
   Genes: GL538181_1_30

46. 10-methyl-3-oxo-dodecanoyl-ACP:NADP+ oxidoreductase, EC 1.1.1.100
   H+ + NADPH + 10-methyl-3-oxo-dodecanoyl-ACP ⇌ NADP + 10-methyl-3-hydroxy-dodecanoyl-ACP  (cytosol)
   Genes: GL538181_1_30

47. 12-methyl-3-oxo-tetra-decanoyl-ACP:NADP+ oxidoreductase, EC 1.1.1.100
   H+ + NADPH + 12-methyl-3-oxo-tetra-decanoyl-ACP ⇌ NADP + 12-methyl-3-hydroxy-tetra-decanoyl-ACP  (cytosol)
   Genes: GL538181_1_30

48. 14-methyl-3-oxo-hexa-decanoyl-ACP:NADP+ oxidoreductase, EC 1.1.1.100
   H+ + NADPH + 14-methyl-3-oxo-hexa-decanoyl-ACP ⇌ NADP + 14-methyl-3-hydroxy-hexa-decanoyl-ACP  (cytosol)
   Genes: GL538181_1_30

49. 5-methyl-3-oxo-hexanoyl-ACP:NADP+ oxidoreductase, EC 1.1.1.100
   H+ + NADPH + 5-methyl-3-oxo-hexanoyl-ACP ⇌ NADP + 5-methyl-3-hydroxy-hexanoyl-ACP  (cytosol)
   Genes: GL538181_1_30

50. 7-methyl-3-oxo-octanoyl-ACP:NADP+ oxidoreductase, EC 1.1.1.100
   H+ + NADPH + 7-methyl-3-oxo-octanoyl-ACP ⇌ NADP + 7-methyl-3-hydroxy-octanoyl-ACP  (cytosol)
   Genes: GL538181_1_30

51. 9-methyl-3-oxo-decanoyl-ACP:NADP+ oxidoreductase, EC 1.1.1.100
   H+ + NADPH + 9-methyl-3-oxo-decanoyl-ACP ⇌ NADP + 9-methyl-3-hydroxy-decanoyl-ACP  (cytosol)
   Genes: GL538181_1_30

52. 11-methyl-3-oxo-dodecanoyl-ACP:NADP+ oxidoreductase, EC 1.1.1.100
   H+ + NADPH + 11-methyl-3-oxo-dodecanoyl-ACP ⇌ NADP + 11-methyl-3-hydroxy-dodecanoyl-ACP  (cytosol)
   Genes: GL538181_1_30

53. 13-methyl-3-oxo-tetra-decanoyl-ACP:NADP+ oxidoreductase, EC 1.1.1.100
   H+ + NADPH + 13-methyl-3-oxo-tetra-decanoyl-ACP ⇌ NADP + 13-methyl-3-hydroxy-tetra-decanoyl-ACP  (cytosol)
   Genes: GL538181_1_30

54. 15-methyl-3-oxo-hexa-decanoyl-ACP:NADP+ oxidoreductase, EC 1.1.1.100
   H+ + NADPH + 15-methyl-3-oxo-hexa-decanoyl-ACP ⇌ NADP + 15-methyl-3-hydroxy-hexa-decanoyl-ACP  (cytosol)
   Genes: GL538181_1_30

55. 4-methyl-3-oxo-pentanoyl-ACP:NADP+ oxidoreductase, EC 1.1.1.100
   H+ + NADPH + 4-methyl-3-oxo-pentanoyl-ACP ⇌ NADP + 4-methyl-3-hydroxy-pentanoyl-ACP  (cytosol)
   Genes: GL538181_1_30

56. 6-methyl-3-oxo-heptanoyl-ACP:NADP+ oxidoreductase, EC 1.1.1.100
   H+ + NADPH + 6-methyl-3-oxo-heptanoyl-ACP ⇌ NADP + 6-methyl-3-hydroxy-heptanoyl-ACP  (cytosol)
   Genes: GL538181_1_30

57. 8-methyl-3-oxo-nonanoyl-ACP:NADP+ oxidoreductase, EC 1.1.1.100
   H+ + NADPH + 8-methyl-3-oxo-nonanoyl-ACP ⇌ NADP + 8-methyl-3-hydroxy-nonanoyl-ACP  (cytosol)
   Genes: GL538181_1_30

58. 10-methyl-3-oxo-undecanoyl-ACP:NADP+ oxidoreductase, EC 1.1.1.100
   H+ + NADPH + 10-methyl-3-oxo-undecanoyl-ACP ⇌ NADP + 10-methyl-3-hydroxy-undecanoyl-ACP  (cytosol)
   Genes: GL538181_1_30

59. 12-methyl-3-oxo-tridecanoyl-ACP:NADP+ oxidoreductase, EC 1.1.1.100
   H+ + NADPH + 12-methyl-3-oxo-tridecanoyl-ACP ⇌ NADP + 12-methyl-3-hydroxy-tridecanoyl-ACP  (cytosol)
   Genes: GL538181_1_30

60. 14-methyl-3-oxo-pentadecanoyl-ACP:NADP+ oxidoreductase, EC 1.1.1.100
   H+ + NADPH + 14-methyl-3-oxo-pentadecanoyl-ACP ⇌ NADP + 14-methyl-3-hydroxy-pentadecanoyl-ACP  (cytosol)
   Genes: GL538181_1_30

61. 3-Hydroxyoctodecanoyl-ACP:NADP+ oxidoreductase, EC 1.1.1.100
   H+ + NADPH + 3-Oxooctodecanoyl-ACP ⇌ NADP + 3-Hydroxyoctodecanoyl-ACP  (cytosol)
   Genes: GL538181_1_30

62. 3-oxoacyl-[acyl-carrier-protein] reductase (n-C12:1), EC 1.1.1.100
   H+ + NADPH + 3-oxo-cis-dodec-5-enoyl-[acyl-carrier protein] ⇌ NADP + (R)-3-hydroxy-cis-dodec-5-enoyl-[acyl-carrier protein]  (cytosol)
   Genes: GL538181_1_30

63. 3-oxoacyl-[acyl-carrier-protein] reductase (n-C14:1), EC 1.1.1.100
   H+ + NADPH + 3-oxo-cis-myristol-7-eoyl-[acyl-carrier protein] ⇌ NADP + (R)-3-hydroxy-cis-myristol-7-eoyl-[acyl-carrier protein]  (cytosol)
   Genes: GL538181_1_30

64. 3-oxoacyl-[acyl-carrier-protein] reductase (n-C16:1), EC 1.1.1.100
   H+ + NADPH + 3-oxo-cis-palm-9-eoyl-[acyl-carrier protein] ⇌ NADP + (R)-3-hydroxy-cis-palm-9-eoyl-[acyl-carrier protein]  (cytosol)
   Genes: GL538181_1_30

65. 3-oxoacyl-[acyl-carrier-protein] reductase (n-C18:0), EC 1.1.1.100
   H+ + NADPH + 3-Oxooctadecanoyl-[acyl-carrier protein] ⇌ NADP + R-3-Hydroxyoctadecanoyl-acyl-carrierprotein-  (cytosol)
   Genes: GL538181_1_30

66. 3-oxoacyl-[acyl-carrier-protein] reductase (n-C18:1), EC 1.1.1.100
   H+ + NADPH + 3-oxo-cis-vacc-11-enoyl-[acyl-carrier protein] ⇌ NADP + (R)-3-hydroxy-cis-vacc-11-enoyl-[acyl-carrier protein]  (cytosol)
   Genes: GL538181_1_30

67. fatty-acyl-ACP hydrolase, EC 3.1.2.14
   H2O + Octadecanoyl-ACP → H+ + ACP + ocdca  (cytosol)

68. RXN-9548, EC 3.1.2.14
   H2O + Stearoyl-[acyl-carrier protein] → H+ + ACP + ocdca  (cytosol)

Subsystem: anteiso-branched-chain fatty acid biosynthesis